model_tgondii_dss (BioSystemsUM/merlinv4_paper): Propanoate metabolism
Organism: Toxoplasma gondii ME49
14 reactions and 19 genes.

1. 2-Oxobutanoate + Thiamin diphosphate <=> 2-(alpha-Hydroxypropyl)thiamine diphosphate + CO2 (R10996__in), EC 1.2.4.4
   2-Oxobutanoate + Thiamin diphosphate ⇌ 2-(alpha-Hydroxypropyl)thiamine diphosphate + CO2  (inside)
   Genes: TGME49_314400 or TGME49_292100 or TGME49_239490

2. 2-Methylcitrate <=> (Z)-But-2-ene-1,2,3-tricarboxylate + H2O (R04424__in), EC 4.2.1.79
   2-Methylcitrate ⇌ H2O + (Z)-But-2-ene-1,2,3-tricarboxylate  (inside)
   Genes: TGME49_213680

3. 3-Oxopropanoate + CoA + NADP+ <=> Acetyl-CoA + CO2 + NADPH + H+ (R00706__in), EC 1.2.1.18
   NADP+ + 3-Oxopropanoate + CoA ⇌ H+ + NADPH + CO2 + Acetyl-CoA  (inside)
   Genes: TGME49_311370

4. ATP + Acetyl-CoA + HCO3- <=> ADP + Orthophosphate + Malonyl-CoA (R00742__in), EC 6.4.1.2
   ATP + HCO3- + Acetyl-CoA ⇌ ADP + Malonyl-CoA + Orthophosphate  (inside)
   Genes: ACC1 [TGME49_221320] or ACC2 [TGME49_218560]

5. 3-Oxopropanoate + CoA + NAD+ <=> Acetyl-CoA + CO2 + NADH + H+ (R00705__in), EC 1.2.1.27, 1.2.1.18
   NAD+ + 3-Oxopropanoate + CoA ⇌ H+ + NADH + CO2 + Acetyl-CoA  (inside)
   Genes: TGME49_311370 or TGME49_311370

6. 2 Acetyl-CoA <=> CoA + Acetoacetyl-CoA (R00238__in), EC 2.3.1.9, 2.3.1.16
   2 Acetyl-CoA ⇌ Acetoacetyl-CoA + CoA  (inside)
   Genes: TGME49_273740 or TGME49_301120

7. 2-Methylcitrate + CoA <=> Propanoyl-CoA + Oxaloacetate + H2O (R00931__in), EC 2.3.3.5
   2-Methylcitrate + CoA ⇌ H2O + Propanoyl-CoA + Oxaloacetate  (inside)
   Genes: TGME49_263130

8. Propanoyl-CoA + Oxygen <=> Propenoyl-CoA + Hydrogen peroxide (R12356__in), EC 1.3.3.6
   Oxygen + Propanoyl-CoA ⇌ Propenoyl-CoA + Hydrogen peroxide  (inside)
   Genes: TGME49_315480 or TGME49_247500

9. 3-Hydroxypropionyl-CoA <=> Propenoyl-CoA + H2O (R03045__in), EC 4.2.1.116, 4.2.1.17
   3-Hydroxypropionyl-CoA ⇌ H2O + Propenoyl-CoA  (inside)
   Genes: TGME49_317705

10. (S)-Methylmalonate semialdehyde + CoA + NAD+ <=> Propanoyl-CoA + CO2 + NADH + H+ (R00935__in), EC 1.2.1.27
   NAD+ + (S)-Methylmalonate semialdehyde + CoA ⇌ H+ + NADH + Propanoyl-CoA + CO2  (inside)
   Genes: TGME49_311370

11. Propionyladenylate + CoA <=> AMP + Propanoyl-CoA (R00926__in), EC 6.2.1.1, 6.2.1.17
   Propionyladenylate + CoA ⇌ AMP + Propanoyl-CoA  (inside)
   Genes: TGME49_232580 or TGME49_232580 or TGME49_266640

12. ATP + Propanoate <=> Diphosphate + Propionyladenylate (R01354__in), EC 6.2.1.1, 6.2.1.17
   ATP + Propanoate ⇌ Diphosphate + Propionyladenylate  (inside)
   Genes: TGME49_232580 or TGME49_232580 or TGME49_266640

13. ATP + Succinate + CoA <=> ADP + Orthophosphate + Succinyl-CoA (R00405__in), EC 6.2.1.5
   ATP + Succinate + CoA ⇌ ADP + Orthophosphate + Succinyl-CoA  (inside)
   Genes: TGME49_309752 and SCSA [TGME49_290600]

14. 3-Hydroxypropanoate + CoA <=> 3-Hydroxypropionyl-CoA + H2O (R03158__in), EC 3.1.2.4
   3-Hydroxypropanoate + CoA ⇌ H2O + 3-Hydroxypropionyl-CoA  (inside)
   Genes: TGME49_294190 or TGME49_224090

Genes: TGME49_315480, TGME49_247500, ACC1, ACC2, TGME49_314400, TGME49_292100, TGME49_239490, TGME49_317705, TGME49_213680, TGME49_311370, TGME49_263130, TGME49_232580, TGME49_266640, TGME49_309752, SCSA, TGME49_294190, TGME49_224090, TGME49_273740, TGME49_301120